Purine metabolism in Lacticaseibacillus rhamnosus
Subsystem of Lactobacillus rhamnosus strain 943_LRHA (Tjmoutinho/Lactobacillus), a genome-scale metabolic model of Lacticaseibacillus rhamnosus. It holds 52 reactions and 40 genes.
The model file names no subsystems; reactions are grouped by the subsystem or pathway that their identifiers have in BiGG, VMH, KEGG or MetaCyc, so a group may be only a fragment of its pathway.

1. ATP phosphohydrolase (protein-secreting) (rxn00062_c), EC 3.6.1.15, 3.6.1.3, 3.6.1.5
   H2O + ATP → ADP + Phosphate + H+  (cytosol)
   Genes: 47715__SBML_DOTvSBML_DOT__peg_._559 or 47715__SBML_DOTvSBML_DOT__peg_._953

2. guanosine-3',5'-bis(diphosphate) 3'-diphosphohydrolase (rxn00242_c), EC 3.1.7.2
   H2O + Guanosine 3',5'-bis(diphosphate) → PPi + GDP  (cytosol)
   Genes: 47715__SBML_DOTvSBML_DOT__peg_._2948

3. ATP:AMP phosphotransferase (rxn00097_c), EC 2.7.4.3
   ATP + AMP + H+ ⇌ 2 ADP  (cytosol)
   Genes: 47715__SBML_DOTvSBML_DOT__peg_._2898

4. 2'-Deoxyguanosine 5'-triphosphate:oxydized-thioredoxin 2'-oxidoreductase (rxn05234_c), EC 1.17.4.2
   GTP + trdrd → H2O + dGTP + trdox  (cytosol)
   Genes: 47715__SBML_DOTvSBML_DOT__peg_._2864

5. ATP:dGDP phosphotransferase (rxn01353_c), EC 2.7.4.6
   ATP + dGDP ⇌ ADP + dGTP  (cytosol)
   Genes: 47715__SBML_DOTvSBML_DOT__peg_._2182

6. ATP:deoxyguanosine 5'-phosphotransferase (rxn01444_c), EC 2.7.1.113
   ATP + Deoxyguanosine ⇌ ADP + H+ + dGMP  (cytosol)
   Genes: (47715__SBML_DOTvSBML_DOT__peg_._2789 and 47715__SBML_DOTvSBML_DOT__peg_._2789) or 47715__SBML_DOTvSBML_DOT__peg_._2789

7. ATP:(d)GMP phosphotransferase (rxn01509_c), EC 2.7.4.12, 2.7.4.8
   ATP + H+ + dGMP ⇌ ADP + dGDP  (cytosol)
   Genes: 47715__SBML_DOTvSBML_DOT__peg_._1798 or 47715__SBML_DOTvSBML_DOT__peg_._1798

8. 5-phosphoribosylamine:diphosphate phospho-alpha-D-ribosyltransferase (glutamate-amidating) (rxn00790_c), EC 2.4.2.14
   H2O + L-Glutamine + PRPP → PPi + L-Glutamate + H+ + 5-Phosphoribosylamine  (cytosol)
   Genes: 47715__SBML_DOTvSBML_DOT__peg_._337 or 47715__SBML_DOTvSBML_DOT__peg_._1654

9. 5-Phospho-D-ribosylamine:glycine ligase (ADP-forming) (rxn02895_c), EC 6.3.4.13
   ATP + Glycine + 5-Phosphoribosylamine → ADP + Phosphate + H+ + GAR  (cytosol)
   Genes: 47715__SBML_DOTvSBML_DOT__peg_._2147

10. 10-Formyltetrahydrofolate:5'-phosphoribosylglycinamide formyltransferase (rxn03004_c), EC 2.1.2.2
   10-Formyltetrahydrofolate + GAR ⇌ H+ + Tetrahydrofolate + N-Formyl-GAR  (cytosol)
   Genes: 47715__SBML_DOTvSBML_DOT__peg_._339 or 47715__SBML_DOTvSBML_DOT__peg_._339

11. 10-Formyltetrahydrofolate:5'-phosphoribosyl-5-amino-4-imidazolecarboxamide formyltransferase (rxn03137_c), EC 2.1.2.3
   10-Formyltetrahydrofolate + AICAR ⇌ Tetrahydrofolate + FAICAR  (cytosol)
   Genes: (47715__SBML_DOTvSBML_DOT__peg_._2146 or 47715__SBML_DOTvSBML_DOT__peg_._340) and (47715__SBML_DOTvSBML_DOT__peg_._2146 or 47715__SBML_DOTvSBML_DOT__peg_._340)

12. IMP 1,2-hydrolase (decyclizing) (rxn00832_c), EC 2.1.2.3, 3.5.4.10
   H2O + IMP ⇌ FAICAR  (cytosol)
   Genes: (47715__SBML_DOTvSBML_DOT__peg_._2146 or 47715__SBML_DOTvSBML_DOT__peg_._340) and (47715__SBML_DOTvSBML_DOT__peg_._2146 or 47715__SBML_DOTvSBML_DOT__peg_._340)

13. 5'-Phosphoribosylformylglycinamide:L-glutamine amido-ligase (ADP-forming) (rxn03084_c), EC 6.3.5.3
   H2O + ATP + L-Glutamine + N-Formyl-GAR → ADP + Phosphate + L-Glutamate + H+ + 5'-Phosphoribosylformylglycinamidine  (cytosol)
   Genes: 47715__SBML_DOTvSBML_DOT__peg_._334 and 47715__SBML_DOTvSBML_DOT__peg_._335 and 47715__SBML_DOTvSBML_DOT__peg_._336

14. 2-(Formamido)-N1-(5-phosphoribosyl)acetamidine cyclo-ligase (ADP-forming) (rxn02937_c), EC 6.3.3.1
   ATP + 5'-Phosphoribosylformylglycinamidine ⇌ ADP + Phosphate + H+ + AIR  (cytosol)
   Genes: 47715__SBML_DOTvSBML_DOT__peg_._338 or 47715__SBML_DOTvSBML_DOT__peg_._338

15. ATP:GDP phosphotransferase (rxn00237_c), EC 2.7.4.6
   ATP + GDP ⇌ ADP + GTP  (cytosol)
   Genes: 47715__SBML_DOTvSBML_DOT__peg_._2182

16. guanosine:phosphate alpha-D-ribosyltransferase (rxn01548_c), EC 2.4.2.1, 2.4.2.15
   Phosphate + Guanosine ⇌ Guanine + Ribose 1-phosphate  (cytosol)
   Genes: 47715__SBML_DOTvSBML_DOT__peg_._444

17. GMP:diphosphate 5-phospho-alpha-D-ribosyltransferase (rxn00915_c), EC 2.4.2.22, 2.4.2.7, 2.4.2.8
   PRPP + Guanine → PPi + H+ + GMP  (cytosol)
   Genes: 47715__SBML_DOTvSBML_DOT__peg_._272

18. inosine-5'-phosphate:NADP+ oxidoreductase (aminating) (rxn00837_c), EC 1.6.6.8, 1.7.1.7
   NADPH + 2 H+ + GMP → NADP + NH3 + IMP  (cytosol)
   Genes: 47715__SBML_DOTvSBML_DOT__peg_._3094

19. IMP:L-aspartate ligase (GDP-forming) (rxn00838_c), EC 6.3.4.4
   GTP + L-Aspartate + IMP → Phosphate + GDP + 2 H+ + Adenylosuccinate  (cytosol)
   Genes: 47715__SBML_DOTvSBML_DOT__peg_._2873

20. N6-(1,2-dicarboxyethyl)AMP AMP-lyase (fumarate-forming) (rxn00800_c), EC 4.3.2.2
   Adenylosuccinate ⇌ AMP + Fumarate  (cytosol)
   Genes: 47715__SBML_DOTvSBML_DOT__peg_._1148 or 47715__SBML_DOTvSBML_DOT__peg_._1148

21. 1-(5'-Phosphoribosyl)-5-amino-4-(N-succinocarboxamide)-imidazole AMP-lyase (rxn03136_c), EC 4.3.2.2
   SAICAR ⇌ H+ + Fumarate + AICAR  (cytosol)
   Genes: 47715__SBML_DOTvSBML_DOT__peg_._1148 or 47715__SBML_DOTvSBML_DOT__peg_._1148

22. IMP:NAD+ oxidoreductase (rxn00834_c), EC 1.1.1.205
   H2O + NAD + IMP ⇌ NADH + H+ + XMP  (cytosol)
   Genes: 47715__SBML_DOTvSBML_DOT__peg_._768

23. ATP:GMP phosphotransferase (rxn00239_c), EC 2.7.4.8
   ATP + H+ + GMP ⇌ ADP + GDP  (cytosol)
   Genes: 47715__SBML_DOTvSBML_DOT__peg_._1798 or 47715__SBML_DOTvSBML_DOT__peg_._1798

24. Deoxyguanosine:orthophosphate ribosyltransferase (rxn01446_c), EC 2.4.2.1, 2.4.2.4
   Phosphate + Deoxyguanosine ⇌ Guanine + deoxyribose-1-phosphate  (cytosol)
   Genes: 47715__SBML_DOTvSBML_DOT__peg_._444

25. Guanine aminohydrolase (rxn01225_c), EC 3.5.4.3
   H2O + H+ + Guanine → NH3 + XAN  (cytosol)
   Genes: 47715__SBML_DOTvSBML_DOT__peg_._1163 or 47715__SBML_DOTvSBML_DOT__peg_._996

26. XMP:pyrophosphate phosphoribosyltransferase (rxn01544_c), EC 2.4.2.22, 2.4.2.8
   PRPP + XAN → PPi + H+ + XMP  (cytosol)
   Genes: 47715__SBML_DOTvSBML_DOT__peg_._272 or 47715__SBML_DOTvSBML_DOT__peg_._1145

27. Xanthosine:orthophosphate ribosyltransferase (rxn01649_c), EC 2.4.2.-, 2.4.2.1
   Phosphate + Xanthosine ⇌ XAN + Ribose 1-phosphate  (cytosol)
   Genes: 47715__SBML_DOTvSBML_DOT__peg_._444

28. inosine:phosphate alpha-D-ribosyltransferase (rxn01358_c), EC 2.4.2.1, 2.4.2.15
   Phosphate + Inosine ⇌ HYXN + Ribose 1-phosphate  (cytosol)
   Genes: 47715__SBML_DOTvSBML_DOT__peg_._444

29. IMP:diphosphate phospho-D-ribosyltransferase (rxn00836_c), EC 2.4.2.8
   PRPP + HYXN → PPi + H+ + IMP  (cytosol)
   Genes: 47715__SBML_DOTvSBML_DOT__peg_._272

30. Deoxyinosine:orthophosphate ribosyltransferase (rxn01985_c), EC 2.4.2.1, 2.4.2.4
   Phosphate + Deoxyinosine ⇌ HYXN + deoxyribose-1-phosphate  (cytosol)
   Genes: 47715__SBML_DOTvSBML_DOT__peg_._444

31. Deoxyadenosine:orthophosphate ribosyltransferase (rxn01859_c), EC 2.4.2.1
   Phosphate + Deoxyadenosine ⇌ Adenine + deoxyribose-1-phosphate  (cytosol)
   Genes: 47715__SBML_DOTvSBML_DOT__peg_._444

32. AMP:diphosphate phospho-D-ribosyltransferase (rxn00139_c), EC 2.4.2.7, 2.4.2.8
   PRPP + Adenine → PPi + AMP + H+  (cytosol)
   Genes: 47715__SBML_DOTvSBML_DOT__peg_._609

33. Adenosine:phosphate alpha-D-ribosyltransferase (rxn01138_c), EC 2.4.2.1
   Phosphate + Adenosine ⇌ Adenine + Ribose 1-phosphate  (cytosol)
   Genes: 47715__SBML_DOTvSBML_DOT__peg_._444

34. urate-3-ribonucleoside:phosphate D-ribosyltransferase (rxn06205_c), EC 2.4.2.16
   Phosphate + Urate-3-ribonucleoside ⇌ Urate + Ribose 1-phosphate  (cytosol)
   Genes: 47715__SBML_DOTvSBML_DOT__peg_._995

35. 1-(5-Phosphoribosyl)-5-amino-4-carboxyimidazole:L-aspartate ligase (ADP-forming) (rxn03147_c), EC 6.3.2.6
   ATP + L-Aspartate + 5'-Phosphoribosyl-4-carboxy-5-aminoimidazole → ADP + Phosphate + H+ + SAICAR  (cytosol)
   Genes: 47715__SBML_DOTvSBML_DOT__peg_._333 or 47715__SBML_DOTvSBML_DOT__peg_._338

36. ATP:IDP phosphotransferase (rxn00515_c), EC 2.7.4.6
   ATP + IDP ⇌ ADP + ITP  (cytosol)
   Genes: 47715__SBML_DOTvSBML_DOT__peg_._2182

37. ADPribose ribophosphohydrolase (rxn00775_c), EC 3.6.1.-, 3.6.1.13, 3.6.1.21
   H2O + ADPribose → AMP + 2 H+ + ribose-5-phosphate  (cytosol)
   Genes: 47715__SBML_DOTvSBML_DOT__peg_._2450 or 47715__SBML_DOTvSBML_DOT__peg_._693

38. ATP:deoxyadenosine 5'-phosphotransferase (rxn01508_c), EC 2.7.1.76
   ATP + Deoxyadenosine ⇌ ADP + H+ + dAMP  (cytosol)
   Genes: 47715__SBML_DOTvSBML_DOT__peg_._2789 and 47715__SBML_DOTvSBML_DOT__peg_._2789

39. ATP:dAMP phosphotransferase (rxn01127_c), EC 2.7.4.11, 2.7.4.3
   ATP + H+ + dAMP ⇌ ADP + dADP  (cytosol)
   Genes: 47715__SBML_DOTvSBML_DOT__peg_._2898

40. ATP:dADP phosphotransferase (rxn00839_c), EC 2.7.4.6
   ATP + dADP ⇌ ADP + dATP  (cytosol)
   Genes: 47715__SBML_DOTvSBML_DOT__peg_._2182

41. 2'-Deoxyadenosine 5'-diphosphate:oxidized-thioredoxin 2'-oxidoreductase (rxn05231_c), EC 1.17.4.1
   ADP + trdrd → H2O + dADP + trdox  (cytosol)
   Genes: 47715__SBML_DOTvSBML_DOT__peg_._2172 and 47715__SBML_DOTvSBML_DOT__peg_._2416 and 47715__SBML_DOTvSBML_DOT__peg_._2417

42. ATP:GTP 3'-diphosphotransferase (rxn00303_c), EC 2.7.6.5
   ATP + GTP ⇌ AMP + 2 H+ + Guanosine 5'-triphosphate,3'-diphosphate  (cytosol)
   Genes: 47715__SBML_DOTvSBML_DOT__peg_._2948 or 47715__SBML_DOTvSBML_DOT__peg_._3103

43. ATP diphosphate-lyase (cyclizing; 3',5'-cyclic-AMP-forming) (rxn00065_c), EC 4.6.1.1
   ATP → PPi + H+ + cAMP  (cytosol)
   Genes: 47715__SBML_DOTvSBML_DOT__peg_._3104 or 47715__SBML_DOTvSBML_DOT__peg_._3104

44. 2',3'-Cyclic AMP 3'-nucleotidohydrolase (rxn02521_c), EC 3.1.4.16
   H2O + 2',3'-Cyclic AMP → H+ + 3'-AMP  (cytosol)
   Genes: 47715__SBML_DOTvSBML_DOT__peg_._2628

45. 2',3'-Cyclic GMP 3'-nucleotidohydrolase (rxn03483_c), EC 3.1.4.16
   H2O + 2',3'-Cyclic GMP → H+ + Gp  (cytosol)
   Genes: 47715__SBML_DOTvSBML_DOT__peg_._2628

46. ATP:adenosine 5'-phosphotransferase (rxn00134_c), EC 2.7.1.20, 2.7.1.74
   ATP + Adenosine ⇌ ADP + AMP + H+  (cytosol)
   Genes: 47715__SBML_DOTvSBML_DOT__peg_._98

47. 2'-Deoxyguanosine 5'-diphosphate:oxidized-thioredoxin 2'-oxidoreductase (rxn05233_c), EC 1.17.4.1
   GDP + trdrd → H2O + dGDP + trdox  (cytosol)
   Genes: 47715__SBML_DOTvSBML_DOT__peg_._2172 and 47715__SBML_DOTvSBML_DOT__peg_._2416 and 47715__SBML_DOTvSBML_DOT__peg_._2417

48. 5-Hydroxyisourate amidohydrolase (rxn04453_c), EC 3.5.2.17
   H2O + 5-Hydroxyisourate → H+ + 5-Hydroxy-2-oxo-4-ureido-2,5-dihydro-1H-imidazole-5-carboxylate  (cytosol)
   Genes: 47715__SBML_DOTvSBML_DOT__peg_._2598

49. rxn04457 (rxn04457_c)
   5-Hydroxy-2-oxo-4-ureido-2,5-dihydro-1H-imidazole-5-carboxylate → CO2 + (R)-Allantoin  (cytosol)

50. Deoxyadenosine aminohydrolase (rxn01858_c), EC 3.5.4.4
   H2O + H+ + Deoxyadenosine → NH3 + Deoxyinosine  (cytosol)
   Genes: 47715__SBML_DOTvSBML_DOT__peg_._996

51. Adenosine aminohydrolase (rxn01137_c), EC 3.5.4.4
   H2O + H+ + Adenosine → NH3 + Inosine  (cytosol)
   Genes: 47715__SBML_DOTvSBML_DOT__peg_._996

52. 2'-Deoxyadenosine 5'-triphosphate:oxydized-thioredoxin 2'-oxidoreductase (rxn05232_c), EC 1.17.4.2
   ATP + trdrd → H2O + dATP + trdox  (cytosol)
   Genes: 47715__SBML_DOTvSBML_DOT__peg_._2864

Genes: 47715__SBML_DOTvSBML_DOT__peg_._272, 47715__SBML_DOTvSBML_DOT__peg_._559, 47715__SBML_DOTvSBML_DOT__peg_._953, 47715__SBML_DOTvSBML_DOT__peg_._444, 47715__SBML_DOTvSBML_DOT__peg_._1148, 47715__SBML_DOTvSBML_DOT__peg_._2948, 47715__SBML_DOTvSBML_DOT__peg_._3094, 47715__SBML_DOTvSBML_DOT__peg_._2898, 47715__SBML_DOTvSBML_DOT__peg_._2864, 47715__SBML_DOTvSBML_DOT__peg_._2789, 47715__SBML_DOTvSBML_DOT__peg_._609, 47715__SBML_DOTvSBML_DOT__peg_._337, 47715__SBML_DOTvSBML_DOT__peg_._1654, 47715__SBML_DOTvSBML_DOT__peg_._2182, 47715__SBML_DOTvSBML_DOT__peg_._2873, 47715__SBML_DOTvSBML_DOT__peg_._1798, 47715__SBML_DOTvSBML_DOT__peg_._333, 47715__SBML_DOTvSBML_DOT__peg_._338, 47715__SBML_DOTvSBML_DOT__peg_._1145, 47715__SBML_DOTvSBML_DOT__peg_._2146, 47715__SBML_DOTvSBML_DOT__peg_._340, 47715__SBML_DOTvSBML_DOT__peg_._2450, 47715__SBML_DOTvSBML_DOT__peg_._693, 47715__SBML_DOTvSBML_DOT__peg_._2147, 47715__SBML_DOTvSBML_DOT__peg_._995, 47715__SBML_DOTvSBML_DOT__peg_._2172, 47715__SBML_DOTvSBML_DOT__peg_._2416, 47715__SBML_DOTvSBML_DOT__peg_._2417, 47715__SBML_DOTvSBML_DOT__peg_._3103, 47715__SBML_DOTvSBML_DOT__peg_._3104, 47715__SBML_DOTvSBML_DOT__peg_._2628, 47715__SBML_DOTvSBML_DOT__peg_._768, 47715__SBML_DOTvSBML_DOT__peg_._334, 47715__SBML_DOTvSBML_DOT__peg_._335, 47715__SBML_DOTvSBML_DOT__peg_._336, 47715__SBML_DOTvSBML_DOT__peg_._98, 47715__SBML_DOTvSBML_DOT__peg_._2598, 47715__SBML_DOTvSBML_DOT__peg_._1163, 47715__SBML_DOTvSBML_DOT__peg_._996, 47715__SBML_DOTvSBML_DOT__peg_._339